AGORA2 Escherichia coli 94 0618: Pyrimidine catabolism
Organism: Escherichia coli 94 0618
16 reactions and 18 genes.

reaction | equation | compartment | EC | gene rule | PMID
ATP:2-deoxy-5-hydroxymethylcytidine-5-diphosphate phosphotransferase | 2-Deoxy-5-hydroxymethylcytidine-5-diphosphate + ATP <-> 2-Deoxy-5-hydroxymethylcytidine-5-triphosphate + ADP | cytosol | - | WP_000963837.1 | -
Cytosine Deaminase | cytosine + H2O + H+ -> Ammonium + uracil | cytosol | 3.5.4.1 | WP_001301830.1 or BD84_RS22450 | -
Pyrimidine-Nucleoside Phosphorylase (Uracil) | phosphate + Uridine <-> alpha-D-Ribose 1-phosphate + uracil | cytosol | 2.4.2.2, 2.4.2.3 | BD84_RS02810 or WP_000045180.1 | -
dCTP aminohydrolase (dUMP-forming) | dCTP + 2 H2O -> dUMP + Ammonium + Diphosphate | cytosol | - | WP_000553550.1 or BD84_RS11330 | -
5-Nucleotidase (dUMP) | dUMP + H2O -> Deoxyuridine + phosphate | cytosol | 3.1.3.5, 3.1.3.89 | BD84_RS21740 or BD84_RS08425 | -
Dihydropyrimidinase (5, 6-Dihydrouracil) | 5,6-dihydrouracil + H2O -> N-carbamoyl-beta-alaninate + H+ | cytosol | 3.5.2.2 | BD84_RS01195 | -
Dihydropyrimidinase (Dihydrothymine) | 5,6-dihydrothymine + H2O -> 3-Ureidoisobutyrate + H+ | cytosol | 3.5.2.2 | BD84_RS01195 | -
DUTP Diphosphatase | dUTP + H2O -> dUMP + H+ + Diphosphate | cytosol | 3.6.1.-, 3.6.1.23, 3.6.1.9 | (BD84_RS03960 or WP_000976070.1) or (WP_001281927.1 or BD84_RS06825 or WP_001301859.1) | -
5-Methylcytosine aminohydrolase | 5-Methylcytosine + H2O + H+ -> Ammonium + Thymine | cytosol | 3.5.4.1 | WP_001301830.1 or BD84_RS22450 | -
Thymidine Phosphorylase | phosphate + Thymidine <-> 2-Deoxy-D-ribose 1-phosphate + Thymine | cytosol | 2.4.2.2, 2.4.2.4 | WP_000477811.1 or BD84_RS00170 | -
5-Nucleotidase (UMP) | H2O + UMP -> phosphate + Uridine | cytosol | 3.1.3.5 | BD84_RS21740 | -
5-Nucleotidase (dCMP) | dCMP + H2O -> Deoxycytidine + phosphate | cytosol | 3.1.3.5, 3.1.3.89 | BD84_RS21740 | -
Deoxycytidine Deaminase | Deoxycytidine + H2O + H+ -> Deoxyuridine + Ammonium | cytosol | 3.5.4.5 | (BD84_RS11330 or WP_000553550.1) or BD84_RS21465 | -
5-Nucleotidase (CMP) | CMP + H2O -> Cytidine + phosphate | cytosol | 3.1.3.5, 3.1.3.91 | BD84_RS21740 | -
Cytidine Deaminase | Cytidine + H2O + H+ -> Ammonium + Uridine | cytosol | 3.5.4.5 | (WP_000553550.1 or BD84_RS11330) or BD84_RS21465 | -
5-Nucleotidase (dTMP) | dTMP + H2O -> phosphate + Thymidine | cytosol | 3.1.3.35, 3.1.3.5, 3.1.3.89 | BD84_RS21740 | -

Genes: WP_000963837.1, WP_001301830.1, BD84_RS22450, WP_000553550.1, BD84_RS11330, BD84_RS21465, BD84_RS01195, BD84_RS03960, WP_000976070.1, WP_001281927.1, BD84_RS06825, WP_001301859.1, BD84_RS21740, BD84_RS08425, BD84_RS02810, WP_000045180.1, WP_000477811.1, BD84_RS00170